One subsystem of 1287303.0 (lanl/friendlyNets), a genome-scale metabolic model of Mesorhizobium sp. LSHC432A00: 9 reactions and 5 genes.
The model file names no subsystems; reactions are grouped by the subsystem or pathway that their identifiers have in BiGG, VMH, KEGG or MetaCyc, so a group may be only a fragment of its pathway.

reaction | equation | compartment | EC | gene rule | PMID
D-ribulose 5-phosphate formate-lyase (L-3,4-dihydroxybutan-2-one 4-phosphate-forming) | D-Ribulose5-phosphate => Formate + 3-4-dihydroxy-2-butanone4-phosphate + H+ | cytosol | 4.1.99.12 | ESX36063.1 | -
5-amino-6-(D-ribitylamino)uracil butanedionetransferase | 4--1-D-Ribitylamino-5-aminouracil + 3-4-dihydroxy-2-butanone4-phosphate => 6-7-Dimethyl-8--1-D-ribityllumazine + 2 H2O + Phosphate + H+ | cytosol | 2.5.1.78 | ESX33341.1 | -
6,7-Dimethyl-8-(1-D-ribityl)lumazine:6,7-dimethyl-8-(1-D-ribityl)lumazine 2,3-butanediyltransferase | H+ + 2 6-7-Dimethyl-8--1-D-ribityllumazine => Riboflavin + 4--1-D-Ribitylamino-5-aminouracil | cytosol | 2.5.1.9 | ESX33339.1 | -
ATP:riboflavin 5'-phosphotransferase | Riboflavin + ATP => ADP + FMN + H+ | cytosol | 2.7.1.26 | ESX33929.1 | -
ATP:FMN adenylyltransferase | ATP + FMN => PPi + FAD | cytosol | 2.7.7.2 | ESX33929.1 | -
GTP 7,8-8,9-dihydrolase (diphosphate-forming) | 3 H2O + GTP => 2,5-Diamino-6-(5'-phosphoribosylamino)-4-pyrimidineone + PPi + Formate + 3 H+ | cytosol | 3.5.4.25 | ESX36063.1 | -
2,5-Diamino-6-hydroxy-4-(5-phosphoribosylamino)-pyrimidine 2-aminohydrolase | H2O + H+ + 2,5-Diamino-6-(5'-phosphoribosylamino)-4-pyrimidineone => 5-Amino-6--5-phosphoribosylaminouracil + NH3 | cytosol | 3.5.4.26 | ESX33338.1 | -
5-amino-6-(5-phosphoribitylamino)uracil:NADP+ 1'-oxidoreductase | 5-Amino-6--5-phosphoribitylaminouracil + NADP <=> NADPH + H+ + 5-Amino-6--5-phosphoribosylaminouracil | cytosol | 1.1.1.193 | ESX33338.1 | -
2,5-diamino-6-ribitylamino-4(3H)-pyrimidinone 5'-phosphate deaminase | 2,5-diamino-6-ribitylamino-4(3H)-pyrimidinone 5'-phosphate + H2O + H+ => NH3 + 5-Amino-6--5-phosphoribitylaminouracil | cytosol | 3.5.4.- | ESX33338.1 | -

Genes: ESX36063.1, ESX33929.1, ESX33341.1, ESX33339.1, ESX33338.1

Subsystem: Riboflavin metabolism